filtered-Reactions.tbl (DriesClose/Validation-PaRMMoSaHN): glutathione-mediated detoxification I
Organism: an organism or community that the file does not name
7 reactions and 3 genes.

1. L-Cysteine hydrogen-sulfide-lyase (deaminating; pyruvate-forming) (rxn00566_c0), EC 4.4.1.1, 4.2.1.15
   H2O + L-Cysteine → Pyruvate + H+ + NH3 + H2S  (cytosol)
   Genes: KMAKEL_01360 or KMAKEL_02960 or KMAKEL_12675

2. L-Cystine L-Cysteine-lyase (deaminating) (rxn01735_c0), EC 4.4.1.1, 4.2.1.15
   H2O + L-Cystine ⇌ Pyruvate + NH3 + Thiocysteine  (cytosol)
   Genes: KMAKEL_01360 or KMAKEL_02960 or KMAKEL_12675

3. Cystathionine L-homocysteine-lyase (deaminating) (rxn00950_c0), EC 4.4.1.13, 4.4.1.6, 4.4.1.8
   H2O + Cystathionine → Pyruvate + NH3 + Homocysteine  (cytosol)
   Genes: KMAKEL_01360 or KMAKEL_12675

4. Selenocystathionine L-homocysteine-lyase (deaminating) (rxn03379_c0), EC 4.4.1.13, 4.4.1.6, 4.4.1.8
   H2O + Selenocystathionine → Pyruvate + NH3 + Selenohomocysteine  (cytosol)
   Genes: KMAKEL_01360 or KMAKEL_12675

5. S-Alkyl-L-cysteine alkylthiol-lyase (deaminating) (rxn06282_c0), EC 4.4.1.13, 4.4.1.6, 4.4.1.8
   H+ + H2O + S-Alkyl-L-cysteine → Pyruvate + NH3 + Alkyl thiol  (cytosol)
   Genes: KMAKEL_01360 or KMAKEL_12675

6. RS-CH2-CH(NH3+)COO- thiol-lyase (deaminating) (rxn06404_c0), EC 4.4.1.13, 4.4.1.6, 4.4.1.8
   H+ + H2O + S-Aryl-L-cysteine → Pyruvate + NH3 + RSH  (cytosol)
   Genes: KMAKEL_01360 or KMAKEL_12675

7. L-cystathionine L-homocysteine-lyase (deaminating; pyruvate-forming) (rxn15166_c0), EC 4.4.1.13, 4.4.1.6, 4.4.1.8
   H2O + (2R)-2-azaniumyl-4-{[(2R)-2-azaniumyl-2-carboxylatoethyl]sulfanyl}butanoate → Pyruvate + NH3 + Homocysteine  (cytosol)
   Genes: KMAKEL_01360 or KMAKEL_12675

Genes: KMAKEL_01360, KMAKEL_02960, KMAKEL_12675